One subsystem of SRR9274983.asm1 (Gibbons-Lab/2021_microbiome_course_data), a genome-scale metabolic model of an organism or community that the file does not name: 7 reactions and 3 genes.
The model file names no subsystems; reactions are grouped by the subsystem or pathway that their identifiers have in BiGG, VMH, KEGG or MetaCyc, so a group may be only a fragment of its pathway.

1. Transport by Glut-5 Transporter into Extracellular Space
   D-Glucarate [extracellular space] <-> D-Glucarate [cytosol]

2. Glycerate kinase
   ATP + (R)-Glycerate -> 3-Phospho-D-glycerate + ADP + H+  (cytosol)
   Genes: k141_55_18

3. Glycerophosphodiester phosphodiesterase (Glycerophosphocholine)
   Sn-Glycero-3-phosphocholine + H2O -> Choline + Glycerol 3-phosphate + H+  (extracellular space)
   Genes: k141_116_39

4. Glycerophosphodiester phosphodiesterase (Glycerophosphoethanolamine)
   Glycerophosphoglycerol + H2O -> Glycerol 3-phosphate + Glycerol + H+  (extracellular space)
   Genes: k141_116_39

5. Glycerophosphodiester phosphodiesterase (Glycerophosphoserine)
   Glycerophosphoserine + H2O -> Glycerol 3-phosphate + H+ + L-Serine  (extracellular space)
   Genes: k141_116_39

6. Glycerophosphodiester phosphodiesterase (Glycerophosphoglycerol)
   Glycerophosphoglycerol [extracellular space] + H2O [cytosol] -> Glycerol 3-phosphate [cytosol] + Glycerol [cytosol] + H+ [cytosol]
   Genes: k141_116_39

7. NAD diphosphatase, peroxisomal
   H2O + Nicotinamide adenine dinucleotide <-> AMP + NMN + 2 H+  (cytosol)
   Genes: k141_53_8

Subsystem: Lipid Metabolism